# De Novo Triacylglycerol Biosynthesis TG(18:0/22:1(13Z)/22:4(7Z,10Z,13Z,16Z)) (SMP0018548, PW019423)

Organism: Homo sapiens
Category: Metabolite Pathway / Metabolic

## Summary
A triglyceride (TG, triacylglycerol, TAG, or triacylglyceride) is an ester derived from glycerol and three fatty acids. Triglycerides are the main constituents of body fat in humans and other animals, as well as vegetable fat. They are also present in the blood to enable the bidirectional transference of adipose fat and blood glucose from the liver, and are a major component of human skin oils. (Wikipedia) De novo biosynthesis of triglycerides is also known as the phosphatidic acid pathway, and it is mainly associated with the liver and adipose tissue. All membrane-localized enzymes are coloured dark green in the image. First, dihydroxyacetone phosphate (or glycerone phosphate) from glycolysis is used by the cytosolic enzyme glycerol-3-phosphate dehydrogenase [NAD(+)] to synthesize sn-glycerol 3-phosphate. Second, the mitochondrial outer membrane enzyme glycerol-3-phosphate acyltransferase esterifies an acyl-group to the sn-1 position of sn-glycerol 3-phosphate to form 1-acyl-sn-glycerol 3-phosphate (lysophosphatidic acid or LPA). The next three steps are localized to the endoplasmic reticulum membrane. The enzyme 1-acyl-sn-glycerol-3-phosphate acyltransferase converts LPA into phosphatidic acid (1,2-diacyl-sn-glycerol 3-phosphate) by esterifying an acyl-group to the sn-2 position of the glycerol backbone. Next, magnesium-dependent phosphatidate phosphatase catalyzes the conversion of phosphatidic acid into diacylglycerol. Last, the enzyme diacylglycerol O-acyltransferase synthesizes triacylglycerol from diacylglycerol and a fatty acyl-CoA.

## Reactions and transport
1. NADH + Dihydroxyacetone phosphate + Hydrogen Ion => NAD + Glycerol 3-phosphate; catalysed by Glycerol-3-phosphate dehydrogenase [NAD(+)], cytoplasmic (GPD1)
2. Stearoyl-CoA + Glycerol 3-phosphate => Coenzyme A + LPA(18:0/0:0); catalysed by Glycerol-3-phosphate acyltransferase 1, mitochondrial (GPAM)
3. LPA(18:0/0:0) + Erucoyl-CoA => Coenzyme A + PA(18:0/22:1(13Z)); catalysed by 1-acyl-sn-glycerol-3-phosphate acyltransferase alpha (AGPAT1)
4. Water + PA(18:0/22:1(13Z)) => DG(18:0/22:1(13Z)/0:0) + Phosphate; catalysed by Phosphatidate phosphatase LPIN1 (LPIN1)
5. DG(18:0/22:1(13Z)/0:0) + Adrenoyl-CoA => Coenzyme A + TG(18:0/22:1(13Z)/22:4(7Z,10Z,13Z,16Z)); catalysed by Diacylglycerol O-acyltransferase 1 (DGAT1)

## Linked pathways
Glycolysis via Dihydroxyacetone phosphate

## Proteins
Glycerol-3-phosphate acyltransferase 1, mitochondrial (GPAM, Q9HCL2); Glycerol-3-phosphate dehydrogenase [NAD(+)], cytoplasmic (GPD1, P21695); 1-acyl-sn-glycerol-3-phosphate acyltransferase alpha (AGPAT1, Q99943); Diacylglycerol O-acyltransferase 1 (DGAT1, O75907); Phosphatidate phosphatase LPIN1 (LPIN1, Q14693)

## Metabolites
Adrenoyl-CoA; Coenzyme A; DG(18:0/22:1(13Z)/0:0); Dihydroxyacetone phosphate; Erucoyl-CoA; Glycerol 3-phosphate; Hydrogen Ion; LPA(18:0/0:0); NAD; NADH; PA(18:0/22:1(13Z)); Phosphate; Stearoyl-CoA; TG(18:0/22:1(13Z)/22:4(7Z,10Z,13Z,16Z)); Water

## References
PMID 18238778, PMID 21873652, PMID 16214399, PMID 8944226, PMID 24549054, PMID 7772607, PMID 14702039, PMID 17974005